Tyrosine metabolism in Arcobacter butzleri 7h1h
Subsystem of AGORA2 Arcobacter butzleri 7h1h, a genome-scale metabolic model of Arcobacter butzleri 7h1h, version 2.01. It holds 6 reactions and 26 genes.

1. 3, 4-Dihydroxyphenylethyleneglycol:NAD+ Oxidoreductase (34DHOXPEGOX), EC 1.1.1.1
   3,4-Dihydroxymandelaldehyde + H+ + NADH <-> 3,4-Dihydroxyphenylethyleneglycol + NAD+  (cytosol)
   Genes: A7H1H_RS03775

2. 3-Maleylpyruvate cis-trans-isomerase (MPTI)
   Maleylpyruvate <-> 3-Fumarylpyruvate  (cytosol)
   Genes: WP_012012206.1

3. prephenate dehydrogenase (PPND), EC 1.3.1.12
   NAD+ + Prephenate -> 3-(4-hydroxyphenyl)pyruvate + CO2 + NADH  (cytosol)
   Genes: A7H1H_RS05935 or WP_020847969.1

4. Tyrosine Transaminase (TYRTA), EC 2.6.1.1, 2.6.1.5, 2.6.1.57, 2.6.1.9
   2-Oxoglutarate + L-tyrosine <-> 3-(4-hydroxyphenyl)pyruvate + L-glutamate  (cytosol)
   Genes: (A7H1H_RS00810 or A7H1H_RS09595 or A7H1H_RS04585 or WP_004510197.1) or (A7H1H_RS10140 and A7H1H_RS10140)

5. PrephenateNADP+ oxidoreductase(decarboxylating) (PPND2), EC 1.3.1.13
   NADP+ + Prephenate -> 3-(4-hydroxyphenyl)pyruvate + CO2 + NADPH  (cytosol)
   Genes: A7H1H_RS05935 or WP_020847969.1

6. ATP:[protein]-L-tyrosine O-phosphotransferase (receptor-type) (PTPT)
   ATP + H+ + Protein tyrosine <-> Protein Tyrosine Phosphate + ADP  (cytosol)
   Genes: WP_020848056.1 or WP_020847921.1 or A7H1H_RS06550 or WP_020847664.1 or WP_020847137.1 or WP_020848018.1 or WP_052160521.1 or WP_020848394.1 or WP_020847919.1 or WP_020847598.1 or WP_020848194.1 or A7H1H_RS01850 or WP_020847891.1 or WP_020847986.1 or A7H1H_RS08830 or A7H1H_RS07435 or WP_041644502.1

Genes: A7H1H_RS03775, WP_012012206.1, A7H1H_RS05935, WP_020847969.1, WP_020848056.1, WP_020847921.1, A7H1H_RS06550, WP_020847664.1, WP_020847137.1, WP_020848018.1, WP_052160521.1, WP_020848394.1, WP_020847919.1, WP_020847598.1, WP_020848194.1, A7H1H_RS01850, WP_020847891.1, WP_020847986.1, A7H1H_RS08830, A7H1H_RS07435, WP_041644502.1, A7H1H_RS00810, A7H1H_RS09595, A7H1H_RS04585, WP_004510197.1, A7H1H_RS10140